GCF_964063395.1_Pediococcus_parvulus_F2-sp2-RGJ_protein_gapfilled_noO2_appliedMedium (Shinzen31/content): Alanine, aspartate and glutamate metabolism
Organism: an organism or community that the file does not name
11 reactions and 17 genes.
The model file names no subsystems; reactions are grouped by the subsystem or pathway that their identifiers have in BiGG, VMH, KEGG or MetaCyc, so a group may be only a fragment of its pathway.

- H2O + 2 ATP + CO2 + NH3 → Carbamoylphosphate + 2 ADP + Phosphate + 3 H+ in the cytosol. Carbon-dioxide:ammonia ligase (ADP-forming,carbamate-phosphorylating) (EC 6.3.4.16, 6.3.4.16-), encoded by WP_367365039.1.
- 4-Oxobutanoate + H2O + NAD → NADH + Succinate + 2 H+ in the cytosol. Succinate-semialdehyde:NAD+ oxidoreductase (EC 1.2.1.16, 1.2.1.24), encoded by WP_260266913.1 or WP_367365240.1.
- 2-Oxosuccinamate + H2O ⇌ Oxaloacetate + NH3 in the cytosol. 2-Oxosuccinamate amidohydrolase (EC 3.5.1.-, 3.5.1.3), no gene assigned.
- 2-Oxoglutarate + L-Aspartate ⇌ L-Glutamate + Oxaloacetate in the cytosol. L-Aspartate:2-oxoglutarate aminotransferase (EC 2.6.1.1), encoded by WP_068806728.1 or WP_057783053.1 or WP_367369737.1 or WP_260268001.1.
- L-Glutamine + D-fructose-6-phosphate ⇌ L-Glutamate + D-Glucosamine phosphate in the cytosol. L-glutamine:D-fructose-6-phosphate isomerase (deaminating) (EC 2.6.1.16), encoded by WP_057784324.1.
- ATP + NH3 + L-Glutamate → ADP + Phosphate + L-Glutamine + H+ in the cytosol. L-Glutamate:ammonia ligase (ADP-forming) (EC 6.3.1.2), encoded by WP_057783459.1.
- H2O + ATP + L-Aspartate + L-Glutamine → L-Asparagine + PPi + AMP + L-Glutamate + 2 H+ in the cytosol. L-aspartate:L-glutamine amido-ligase (AMP-forming) (EC 6.3.5.4), encoded by WP_057783042.1 or WP_367365645.1.
- 2-Oxoglutarate + L-Alanine ⇌ Pyruvate + L-Glutamate in the cytosol. L-Alanine:2-oxoglutarate aminotransferase (EC 2.6.1.2), no gene assigned.
- H2O + L-Asparagine → NH3 + L-Aspartate in the cytosol. L-Asparagine amidohydrolase (EC 3.5.1.1, 3.5.1.38), encoded by WP_367369608.1.
- L-Aspartate ⇌ D-Aspartate in the cytosol. aspartate racemase (EC 5.1.1.13), encoded by WP_057783049.1.
- H2O + L-Glutamine → NH3 + L-Glutamate in the cytosol. L-Glutamine amidohydrolase (EC 3.5.1.2, 3.5.1.38, 6.3.5.4), encoded by WP_367369492.1 or WP_367369597.1 or WP_068807251.1 or WP_367365606.1.